A KEGG organism pathway
Organism: Bacillus thuringiensis Al Hakam (Prokaryotes > Bacteria > Bacilli > Bacillus)
The steps and any description are KEGG's general ones. This genome's genes are matched to them by orthology.

Reactions
L-Methionine => S-Adenosyl-L-methionine. Orthophosphate + Diphosphate + S-Adenosyl-L-methionine <=> ATP + L-Methionine + H2O (R00177, EC 2.5.1.6). Catalysed by S-adenosylmethionine synthetase: metK (BALH_4340).
3-Dehydroshikimate => 3,5-Dehydroshikimate. 3-Dehydroshikimate + NADP+ <=> 3,5-Dehydroshikimate + NADPH + H+ (R12885, EC 1.1.1.25). Catalysed by shikimate dehydrogenase: aroE (BALH_3922).

Compounds on the reference map, across all species
S-Adenosyl-L-methionine; Acetyl-CoA; Oxaloacetate; L-Aspartate; L-Methionine; Phosphoenolpyruvate; L-Tryptophan; L-Phenylalanine; L-Tyrosine; Malonyl-CoA; Anthranilate; Agmatine; p-Coumaroyl-CoA; Chorismate; Prephenate; Caffeoyl-CoA; Geranylgeranyl diphosphate; Feruloyl-CoA; trans-Cinnamate; trans,trans-Farnesyl diphosphate; Indole; Shikimate; Coniferyl alcohol; Squalene; Bergaptol; Xanthotoxol; (S)-2,3-Epoxysqualene; 1-O-Galloyl-beta-D-glucose; 3-(2-Hydroxyphenyl)propanoate; Gallate; Scopolin; Bergapten; Scopoletin; trans-2-Hydroxycinnamate; Xanthotoxin; Isopimpinellin; Dihydrocoumarin; 3-Dehydroshikimate; 5-Hydroxyxanthotoxin; Indoleglycerol phosphate; p-Coumaroylagmatine; Pentagalloylglucose; DIMBOA-glucoside; trans-beta-D-Glucosyl-2-hydroxycinnamate; Nicotianamine; (+)-Pinoresinol; cis-2-Hydroxycinnamate; cis-beta-D-Glucosyl-2-hydroxycinnamate; Coumarin; Zeaxanthin; Dronabinol; Cannabidiol; Gramine; Hordatine A; Hordatine B; Crocetin; Crocin; beta-Amyrin; Echinocystic acid; Ginsenoside Rg1; Quillaic acid; Angelicin; Esculetin; Fraxetin; Marmesin; Psoralen; Scoparone; Umbelliferone; Deoxypodophyllotoxin; Dihydroanhydropodorhizol; Lariciresinol; Matairesinol; Cannabidiolic acid; Podophyllotoxin; 3-Hydroxyindolin-2-one; Indolin-2-one; 2'-Deoxymugineic acid; 3''-Deamino-3''-oxonicotianamine; Mugineic acid; 3-Epihydroxymugineic acid; 3-Epihydroxy-2'-deoxymugineic acid; HBOA; DIBOA; DIBOA-glucoside; Picrocrocin; Safranal; Oleanolic acid; trans-Crocetin (beta-D-glucosyl) (beta-D-gentibiosyl) ester; TRIBOA-glucoside; Isoscopoletin; Osthenol; Demethylsuberosin; Secoisolariciresinol; Feruloylagmatine; (+)-Columbianetin; Crocetin dialdehyde; (3S)-3-Hydroxycyclocitral; Dammarenediol-II; beta-D-Glucosyl crocetin; Bis(beta-D-glucosyl) crocetin; beta-D-Gentiobiosyl crocetin; Cannabigerolate; 3,5,7-Trioxododecanoyl-CoA; 2,4-Dihydroxy-6-pentylbenzoate; (-)-Lariciresinol; (-)-Pinoresinol; (+)-Secoisolariciresinol; Ginsenoside Rb1; Protopanaxadiol; Protopanaxatriol; Ginsenoside Rd; Ginsenoside Rg3; Ginsenoside F2; Ginsenoside F1; beta-Citraurin; Bursehernin; (-)-5'-Demethylyatein; Pluviatolide; 6-Hydroxyferuloyl-CoA; 3-(Aminomethyl)indole; (1H-Indol-3-yl)-N-methylmethanamine; Delta9-Tetrahydrocannabinolate; Sideretin; 2,4-Dihydroxycinnamoyl-CoA; Ginsenoside C-K; (20S)-Ginsenoside Rh2; Ginsenoside Rh1; Bergamottin; Epoxybergamottin; 6',7'-Dihydroxybergamottin; 3,5-Dehydroshikimate; 5,8-Dihydroxypsoralen; 8-Hydroxybergapten; 6,7,8-Trihydroxycoumarin; Quillaic acid 3-O-beta-D-glucuronide; Quillaic acid 3-O-beta-D-galactosyl-1,2-beta-D-glucuronide; Quillaic acid 3-O-beta-D-xylosyl-1,3-(beta-D-galactosyl-1,2)-beta-D-glucuronide; Quillaic acid 3-O-alpha-L-rhamnosyl-1,3-(beta-D-galactosyl-1,2)-beta-D-glucuronide; Quillaic acid 3-O-beta-D-xylosyl-1,3-(beta-D-galactosyl-1,2)-beta-D-glucuronide-28-O-beta-D-fucoside; Quillaic acid 3-O-alpha-L-rhamnosyl-1,3-(beta-D-galactosyl-1,2)-beta-D-glucuronide-28-O-beta-D-fucoside; Quillaic acid 3-O-beta-D-xylosyl-1,3-(beta-D-galactosyl-1,2)-beta-D-glucuronide-28-O-alpha-L-rhamnosyl-1,2-beta-D-fucoside; Quillaic acid 3-O-alpha-L-rhamnosyl-1,3-(beta-D-galactosyl-1,2)-beta-D-glucuronide-28-O-alpha-L-rhamnosyl-1,2-beta-D-fucoside; Quillaic acid 3-O-beta-D-xylosyl-1,3-(beta-D-galactosyl-1,2)-beta-D-glucuronide-28-O-beta-D-xylosyl-1,4-alpha-L-rhamnosyl-1,2-beta-D-fucoside; Quillaic acid 3-O-alpha-L-rhamnosyl-1,3-(beta-D-galactosyl-1,2)-beta-D-glucuronide-28-O-beta-D-xylosyl-1,4-alpha-L-rhamnosyl-1,2-beta-D-fucoside; Quillaic acid 3-O-beta-D-xylosyl-1,3-(beta-D-galactosyl-1,2)-beta-D-glucuronide-28-O-beta-D-xylosyl-1,3-beta-D-xylosyl-1,4-alpha-L-rhamnosyl-1,2-beta-D-fucoside; Quillaic acid 3-O-alpha-L-rhamnosyl-1,3-(beta-D-galactosyl-1,2)-beta-D-glucuronide-28-O-beta-D-xylosyl-1,3-beta-D-xylosyl-1,4-alpha-L-rhamnosyl-1,2-beta-D-fucoside; Quillaic acid 3-O-beta-D-xylosyl-1,3-(beta-D-galactosyl-1,2)-beta-D-glucuronide-28-O-beta-D-apiosyl-1,3-beta-D-xylosyl-1,4-alpha-L-rhamnosyl-1,2-beta-D-fucoside; Quillaic acid 3-O-alpha-L-rhamnosyl-1,3-(beta-D-galactosyl-1,2)-beta-D-glucuronide-28-O-beta-D-apiosyl-1,3-beta-D-xylosyl-1,4-alpha-L-rhamnosyl-1,2-beta-D-fucoside; Quillaic acid 3-O-beta-D-xylosyl-1,3-(beta-D-galactosyl-1,2)-beta-D-glucuronide 28-O-beta-D-apiosyl-1,3-beta-D-xylosyl-1,4-(beta-D-glucosyl-1,3)-alpha-L-rhamnosyl-1,2-(alpha-L-rhamnosyl-1,3)-4-O-acetyl-beta-D-fucoside

The pathway described above: Biosynthesis of various plant secondary metabolites - Bacillus thuringiensis Al Hakam
KEGG pathway btl00999
Class: Metabolism > Biosynthesis of other secondary metabolites

Related pathways
Glycolysis / Gluconeogenesis; Citrate cycle (TCA cycle); Cysteine and methionine metabolism; Phenylalanine, tyrosine and tryptophan biosynthesis; Terpenoid backbone biosynthesis
